NM10 (wtscott31/megasphaera-mjr8396c-gem): L-valine degradation III (oxidative Stickland reaction)
Organism: an organism or community that the file does not name
3 reactions and 1 gene.

1. L-Leucine:2-oxoglutarate aminotransferase (rxn00806_c0), EC 2.6.1.42
   2-Oxoglutarate + L-Leucine <=> L-Glutamate + 4MOP  (cytosol)
   Genes: APHY01000072_1_29

2. L-Valine:2-oxoglutarate aminotransferase (rxn00903_c0), EC 2.6.1.42
   2-Oxoglutarate + L-Valine <=> L-Glutamate + 3-Methyl-2-oxobutanoate  (cytosol)
   Genes: APHY01000072_1_29

3. L-Isoleucine:2-oxoglutarate aminotransferase (rxn01575_c0), EC 2.6.1.42
   2-Oxoglutarate + L-Isoleucine <=> L-Glutamate + 3MOP  (cytosol)
   Genes: APHY01000072_1_29